One subsystem of Path2Models BMID000000141874, a genome-scale metabolic model of Sphaerobacter thermophilus (strain DSM 20745 / S 6022): 6 reactions and 17 genes.
The model assigns no subsystems; reactions are grouped by the KEGG pathway of their KEGG reaction, so a group may be only a fragment of its pathway. Arrows are two-way because the pipeline did not curate directions.

1. R03898, EC 4.2.1.35
   H2O + citraconate(2-) ⇌ D-erythro-3-methylmalate(2-)  (intracellular)
   Genes: Sthe_0011 or Sthe_0012 or Sthe_0765

2. (2R,3S)-3-methylmalate:NAD+ oxidoreductase, EC 1.1.1.85, 1.1.1.n5
   NADH(2-) + CO(2) + 2-oxobutanoate ⇌ D-erythro-3-methylmalate(2-) + NAD(+)  (intracellular)
   Genes: Sthe_0766

3. (R)-2-Methylmalate hydro-lyase, EC 4.2.1.35
   H2O + citraconate(2-) ⇌ D-citramalate(2-)  (intracellular)
   Genes: Sthe_0011 or Sthe_0012 or Sthe_0765

4. pyruvate:pyruvate acetaldehydetransferase (decarboxylating), EC 2.2.1.6, 4.1.3.18
   H(+) + 2 pyruvate ⇌ CO(2) + 2-acetyllactate  (intracellular)
   Genes: Sthe_0507 or Sthe_1009 or Sthe_1095 or Sthe_1556 or Sthe_1557 or Sthe_2054 or Sthe_2587 or Sthe_3515 or MetaCyc_GHJN_1596_MONOMER or MetaCyc_GHJN_1597_MONOMER

5. 4-hydroxy-4-methyl-2-oxoglutarate pyruvate-lyase (pyruvate-forming), EC 4.1.3.17
   2 pyruvate ⇌ 4-hydroxy-4-methyl-2-oxoglutarate(2-)  (intracellular)
   Genes: Sthe_2848

6. Itaconate:CoA ligase (ADP-forming), EC 6.2.1.5
   CoA + itaconate(2-) + ATP ⇌ itaconyl-CoA(5-) + ADP + phosphate  (intracellular)
   Genes: Sthe_1783 or Sthe_1784

Genes: Sthe_0011, Sthe_0012, Sthe_0765, Sthe_0766, Sthe_0507, Sthe_1009, Sthe_1095, Sthe_1556, Sthe_1557, Sthe_2054, Sthe_2587, Sthe_3515, MetaCyc_GHJN_1596_MONOMER, MetaCyc_GHJN_1597_MONOMER, Sthe_2848, Sthe_1783, Sthe_1784

Subsystem: C5-Branched dibasic acid metabolism